One subsystem of 1258.0 (lanl/friendlyNets), a genome-scale metabolic model of Peptoniphilus asaccharolyticus: 16 reactions and 2 genes.
The model file names no subsystems; reactions are grouped by the subsystem or pathway that their identifiers have in BiGG, VMH, KEGG or MetaCyc, so a group may be only a fragment of its pathway.

- O2 + 4 H+ + 4 Fe2+ -> 2 H2O + 4 fe3 in the cytosol. Fe(II):oxygen oxidoreductase (EC 1.16.3.1), encoded by MBL7574678.1.
- ATP + H+ + Cobinamide -> Triphosphate + Adenosyl cobinamide in the cytosol. ATP:cobinamide Cobeta-adenosyltransferase (EC 2.5.1.17), no gene assigned.
- Adenosyl cobinamide + ATP -> Adenosyl cobinamide phosphate + ADP + H+ in the cytosol. Adenosyl cobinamide kinase (EC 2.7.1.156), no gene assigned.
- GTP + Adenosyl cobinamide phosphate -> Adenosylcobinamide-GDP + PPi + H+ in the cytosol. Adenosyl cobinamide phosphate guanyltransferase (EC 2.7.7.62), no gene assigned.
- alpha-Ribazole + Adenosylcobinamide-GDP -> H+ + GMP + Calomide in the cytosol. Adenosylcobalamin 5'-phosphate synthase (EC 2.7.8.26), no gene assigned.
- Nicotinate ribonucleotide + Dimethylbenzimidazole -> H+ + Niacin + alpha-Ribazole 5'-phosphate in the cytosol. Nicotinate-nucleotide:dimethylbenzimidazole phospho-D-ribosyltransferase (EC 2.4.2.21), no gene assigned.
- alpha-Ribazole 5'-phosphate + H2O -> alpha-Ribazole + Phosphate in the cytosol. alpha-ribazole 5-phosphate phosphatase (EC 3.1.3.73), no gene assigned.
- tRNA-Glu + ATP + L-Glutamate -> L-Glutamyl-tRNA-Glu + PPi + AMP + H+ in the cytosol. L-Glutamate:tRNA(Glu) ligase (AMP-forming) (EC 6.1.1.17, 6.1.1.24), encoded by MBL7574389.1 or MBL7574389.1.
- NADPH + H+ + L-Glutamyl-tRNA-Glu -> NADP + L-Glutamate1-semialdehyde + tRNA-Glu in the cytosol. L-glutamate-semialdehyde: NADP+ oxidoreductase(L-glutamyl-tRNA(Glu)-forming) (EC 1.2.1.70), no gene assigned.
- L-Glutamate1-semialdehyde -> 5-Aminolevulinate in the cytosol. (S)-4-Amino-5-oxopentanoate 4,5-aminomutase (EC 5.4.3.8), no gene assigned.
- 2 5-Aminolevulinate -> 2 H2O + H+ + Porphobilinogen in the cytosol. 5-aminolevulinate hydro-lyase (adding 5-aminolevulinate and cyclizing; porphobilinogen-forming) (EC 4.2.1.24), no gene assigned.
- 4 Porphobilinogen + H2O -> Hydroxymethylbilane + 4 NH3 in the cytosol. porphobilinogen:(4-[2-carboxyethyl]-3-[carboxymethyl]pyrrol-2-yl)methyltransferase (hydrolysing) (EC 2.5.1.61, 4.3.1.8), no gene assigned.
- Hydroxymethylbilane -> UroporphyrinogenIII + H2O in the cytosol. Hydroxymethylbilane hydro-lyase(cyclizing) (EC 4.2.1.75), no gene assigned.
- 2 S-Adenosyl-L-methionine + UroporphyrinogenIII -> 2 S-Adenosyl-homocysteine + H+ + Precorrin 2 in the cytosol. S-Adenosyl-L-methionine:uroporphyrin-III C-methyltransferase (EC 2.1.1.107), no gene assigned.
- Precorrin 2 + NAD -> Sirohydrochlorin + NADH + 2 H+ in the cytosol. S-Adenosyl-L-methionine:uroporphyrin-III C-methyltransferase (EC 1.3.1.76), no gene assigned.
- Sirohydrochlorin + Fe2+ -> 2 H+ + Siroheme in the cytosol. S-Adenosyl-L-methionine:uroporphyrin-III C-methyltransferase (EC 4.99.1.4), no gene assigned.

Genes: MBL7574389.1, MBL7574678.1

Subsystem: Porphyrin and chlorophyll metabolism